iRS1597 (DanniD3/REI601M_lokaverkefni): Glycosylphosphatidylinositol (GPI)-anchor biosynthesis
Organism: Arabidopsis thaliana
3 reactions and 22 genes.
The model file names no subsystems; reactions are grouped by the subsystem or pathway that their identifiers have in BiGG, VMH, KEGG or MetaCyc, so a group may be only a fragment of its pathway.

1. R05916_c
   1-Phosphatidyl-D-myo-inositol + UDP-N-acetyl-D-glucosamine -> UDP + Glycan (G00143_c)  (cytoplasm)
   Genes: SETH2 [AT3G45100]

2. R05919_c
   Dolichyl phosphate D-mannose + Glycan (G00145_c) -> Dolichyl phosphate + Glycan (G00146_c)  (cytoplasm)
   Genes: CALS1 [AT1G05570] or AT1G11880 or AT1G14070 or FUT6 [AT1G14080] or EBS3 [AT1G16900] or EBS1 [AT1G71220] or FUT13 [AT1G71990] or AT1G78800 or FUT2 [AT2G03210] or CALS5 [AT2G13680] or FUT10 [AT2G15350] or FUT5 [AT2G15370] or LEW3 [AT2G40190] or AT2G44660 or GAUT9 [AT3G02350] or QUA1 [AT3G25140] or SQD2 [AT5G01220] or ALG10 [AT5G02410] or AT5G14850 or PNT1 [AT5G22130] or AT5G38460

3. R05922_c
   Dolichyl phosphate D-mannose + Glycan (G00148_c) -> Dolichyl phosphate + Glycan (G00149_c)  (cytoplasm)
   Genes: CALS1 [AT1G05570] or AT1G11880 or AT1G14070 or FUT6 [AT1G14080] or EBS3 [AT1G16900] or EBS1 [AT1G71220] or FUT13 [AT1G71990] or AT1G78800 or FUT2 [AT2G03210] or CALS5 [AT2G13680] or FUT10 [AT2G15350] or FUT5 [AT2G15370] or LEW3 [AT2G40190] or AT2G44660 or GAUT9 [AT3G02350] or QUA1 [AT3G25140] or SQD2 [AT5G01220] or ALG10 [AT5G02410] or AT5G14850 or PNT1 [AT5G22130] or AT5G38460